Model Exported from COBRA Toolbox (emilpaulitz/PCM): MetaCyc:L-methionine biosynthesis II
Organism: an organism or community that the file does not name
4 reactions and 2 genes.

- Homocysteine + 5-Methyltetrahydropteroyltri-L-glutamate -> L-Methionine + Tetrahydropteroyltri-L-glutamate in the chloroplast. 5-Methyltetrahydropteroyltri-L-glutamate:L-homocysteine S-methyltransferase (EC 2.1.1.14), encoded by ATSah_0_5G28340.
- Adenosine 5-triphosphate + Homoserine -> Adenosine 5-diphosphate + H+, proton + O-Phosphohomoserine in the chloroplast. H-Ser kinase (EC 2.7.1.39), encoded by ATSah_0_2G18750.
- Dehydroalanine -> 2-Iminopropanoate in the chloroplast. R11100 (EC 4.1.99.1, 4.1.99.2, 4.3.1.17, 4.3.3.8), no gene assigned. Evidence and GPR from Uniprot or BRENDA
- H2O, water + 2-Iminopropanoate -> Ammonia + Pyruvate in the chloroplast. 2-iminopropanoate aminohydrolase (EC 3.5.99.10, 4.1.99.1, 4.1.99.2, 4.3.1.17), no gene assigned. Evidence and GPR from Uniprot or BRENDA